One subsystem of AGORA2 Enterococcus faecium E1590, a genome-scale metabolic model of Enterococcus faecium E1590, version 2.01: 6 reactions.

1. Cobinamide adenyltransferase, EC 2.5.1.17
   ATP + Cobinamide + H+ <=> Adenosyl cobinamide + triphosphate(5-)  (cytosol)

2. Adenosyl cobinamide kinase, EC 2.7.1.156
   Adenosyl cobinamide + ATP => Adenosyl cobinamide phosphate + ADP + H+  (cytosol)

3. Adenosyl cobinamide phosphate guanyltransferase, EC 2.7.1.156
   Adenosyl cobinamide phosphate + GTP + H+ => Adenosine-GDP-cobinamide + Diphosphate  (cytosol)

4. Adenosylcobalamin 5-phosphate synthase, EC 3.1.3.73
   Adenosine-GDP-cobinamide + N1-(alpha-D-ribosyl)-5,6-dimethylbenzimidazole => Adenosylcobalamin + GMP + H+  (cytosol)

5. Oxygen Independent coproporphyrinogen-III oxidase, EC 1.3.99.22
   2 S-Adenosyl-L-methionine + Coproporphyrinogen III => 2 CO2 + 2 5-Deoxyadenosine + 2 L-methionine + Protoporphyrinogen IX  (cytosol)

6. alpha-ribazole 5-phosphate phosphatase, EC 3.1.3.-
   N1-(5-Phospho-alpha-D-ribosyl)-5,6-dimethylbenzimidazole + H2O => phosphate + N1-(alpha-D-ribosyl)-5,6-dimethylbenzimidazole  (cytosol)

Subsystem: Vitamin B12 metabolism